One subsystem of AGORA2 Streptococcus pneumoniae 357, a genome-scale metabolic model of Streptococcus pneumoniae 357, version 2.01: 11 reactions and 13 genes.

- D-Erythrose 4-phosphate + H2O + Phosphoenolpyruvate → 2-Dehydro-3-deoxy-D-arabino-heptonate 7-phosphate + phosphate in the cytosol. 3-deoxy-D-arabino-heptulosonate 7-phosphate synthetase (EC 4.1.2.15), encoded by (C944_RS19325 or C944_RS19330) and unknown genes.
- 2-Dehydro-3-deoxy-D-arabino-heptonate 7-phosphate → 3-Dehydroquinate + phosphate in the cytosol. 3-dehydroquinate synthase (EC 4.2.3.4), encoded by C944_RS14565.
- 3-Dehydroquinate → 3-Dehydroshikimate + H2O in the cytosol. 3-dehydroquinate dehydratase, irreversible (EC 4.2.1.10), encoded by C944_RS14575.
- 3-Dehydroshikimate + H+ + NADPH ⇌ NADP+ + Shikimate in the cytosol. shikimate dehydrogenase (EC 1.1.1.25), encoded by C944_RS14570.
- ATP + Shikimate → ADP + H+ + Shikimate 5-phosphate in the cytosol. shikimate kinase (EC 2.7.1.71), encoded by 1238422.3.247_1.peg.
- Phosphoenolpyruvate + Shikimate 5-phosphate ⇌ 5-O-(1-Carboxyvinyl)-3-phosphoshikimate + phosphate in the cytosol. 3-phosphoshikimate 1-carboxyvinyltransferase (EC 2.5.1.19), encoded by 1238422.3.248_6.peg.
- 5-O-(1-Carboxyvinyl)-3-phosphoshikimate → chorismate + phosphate in the cytosol. chorismate synthase (EC 4.2.3.5), encoded by 1238422.3.252_9.peg.
- chorismate → Prephenate in the cytosol. chorismate mutase (EC 5.4.99.5), encoded by 1238422.3.1943_10.peg.
- L-Arogenate + Oxaloacetate ⇌ L-aspartate + Prephenate in the cytosol. L-arogenate:2-oxoglutarate aminotransferase (EC 2.6.1.57), encoded by 1238422.3.2244_18.peg or 1238422.3.327_21.peg or 1238422.3.349_21.peg.
- H+ + Prephenate → CO2 + H2O + keto-phenylpyruvate in the cytosol. prephenate dehydratase (EC 4.2.1.51), encoded by 1238422.3.246_13.peg.
- 2-Oxoglutarate + L-phenylalanine ⇌ L-glutamate + keto-phenylpyruvate in the cytosol. Phenylalanine Transaminase (EC 2.6.1.1, 2.6.1.42, 2.6.1.5, 2.6.1.57, 2.6.1.58, 2.6.1.9), encoded by 1238422.3.2244_18.peg or 1238422.3.327_21.peg or 1238422.3.349_21.peg.

Subsystem: Phenylalanine metabolism